blankName (saracardoso/Metabolic_Models): C5-branched dibasic acid metabolism
Organism: Homo sapiens
8 reactions and 3 genes.

1. MAR08664, EC 4.2.1.56
   (3S)-citramalyl-CoA → H2O + itaconyl-CoA  (mitochondria) Closed in the default model.

2. MAR08662, EC 6.2.1.5
   CoA + GTP + itaconate ⇌ GDP + itaconyl-CoA + Pi  (mitochondria)
   Genes: (SUCLG1 and SUCLG2) or (SUCLA2 and SUCLG1)

3. MAR08663, EC 6.2.1.5
   ADP + itaconyl-CoA + Pi ⇌ ATP + CoA + itaconate  (mitochondria)
   Genes: (SUCLG1 and SUCLG2) or (SUCLA2 and SUCLG1)

4. MAR08665, EC 4.2.1.56
   (3S)-citramalyl-CoA → H2O + mesaconyl-CoA  (mitochondria) Closed in the default model.

5. MAR08667, EC 6.2.1.5
   ADP + mesaconyl-CoA + Pi ⇌ ATP + CoA + mesaconate  (mitochondria)
   Genes: (SUCLG1 and SUCLG2) or (SUCLA2 and SUCLG1)

6. MAR08668, EC 6.2.1.5
   CoA + GTP + mesaconate ⇌ GDP + mesaconyl-CoA + Pi  (mitochondria)
   Genes: (SUCLG1 and SUCLG2) or (SUCLA2 and SUCLG1)

7. MAR08669
   H2O + mesaconyl-CoA → acetyl-CoA + pyruvate  (mitochondria) Closed in the default model.

8. MAR08666, EC 4.1.3.25
   (3S)-citramalyl-CoA → acetyl-CoA + pyruvate  (mitochondria) Closed in the default model.